A KEGG organism pathway
Organism: Candidatus Brevifilum fermentans (Prokaryotes > Bacteria > Chloroflexota > Brevifilum)
Projected from a reference pathway through KEGG orthologs, so not all of it need apply to this organism.
Only part of this genome's gene assignments is listed here.

Reactions
* trans-Cinnamate => cis-3-(3-Carboxyethenyl)-3,5-cyclohexadiene-1,2-diol. trans-Cinnamate + Oxygen + NADH + H+ <=> cis-3-(3-Carboxyethenyl)-3,5-cyclohexadiene-1,2-diol + NAD+ (R06783, EC 1.14.12.19). Catalysed by 3-phenylpropionate/trans-cinnamate dioxygenase ferredoxin reductase component: CFX1CAM_1444.
* Phenylpropanoate => cis-3-(Carboxy-ethyl)-3,5-cyclo-hexadiene-1,2-diol. Phenylpropanoate + Oxygen + NADH + H+ <=> cis-3-(Carboxy-ethyl)-3,5-cyclo-hexadiene-1,2-diol + NAD+ (R06782, EC 1.14.12.19). Catalysed by 3-phenylpropionate/trans-cinnamate dioxygenase ferredoxin reductase component: CFX1CAM_1444.

This pathway is Degradation of aromatic compounds - Candidatus Brevifilum fermentans.
KEGG pathway abat01220
Class: Pathway map

Microorganisms are known to be capable of degrading diverse chemical substances including man-made chemicals in the environment that are mostly aromatic compounds. This diagram illustrates combination patterns of reaction modules for biodegradation of aromatic compounds, consisting of three main types of ring dihydroxylation modules, followed by meta- or ortho-cleavage modules, together with an optional preprocessing module for converting methyl group to carboxyl group on the aromatic ring.
